A KEGG organism pathway
Organism: Psychrobacter sp. PRwf-1 (Prokaryotes > Bacteria > other Gammaproteobacteria > Psychrobacter)
Derived from the reference map by orthology, which does not show that the pathway is active here.

## Genes
* PsycPRwf_0646: short-chain dehydrogenase/reductase SDR [K00076; EC 1.1.1.159]

The pathway described above: Secondary bile acid biosynthesis - Psychrobacter sp. PRwf-1
KEGG pathway prw00121
Class: Metabolism > Lipid metabolism
